Recon3D_consistent (saracardoso/Metabolic_Models): Transport
Organism: Homo sapiens
19 reactions and 30 genes.
The model file names no subsystems; reactions are grouped by the subsystem or pathway that their identifiers have in BiGG, VMH, KEGG or MetaCyc, so a group may be only a fragment of its pathway.

- H+ [extracellular space] + Myo-Inositol [extracellular space] <-> H+ [cytosol] + Myo-Inositol [cytosol]. Inositol transport in via proton symport, encoded by SLC2A13.
- L-Glutamate [extracellular space] + Sodium [extracellular space] -> L-Glutamate [cytosol] + Sodium [cytosol]. Na+/glutamate symport, encoded by SLC38A3.
- H+ [extracellular space] + L-Serine [extracellular space] -> H+ [cytosol] + L-Serine [cytosol]. L serine reversible transport via proton symport, encoded by SLC36A1.
- Beta-Alanine [extracellular space] + H+ [extracellular space] -> Beta-Alanine [cytosol] + H+ [cytosol]. Beta Alanine transport in via proton symport, encoded by SLC36A1.
- Chloride [extracellular space] <-> Chloride [cytosol]. Major Facilitator(MFS) TCDB:2.A.1.14.6, encoded by CFTR.
- Cytidine [extracellular space] + H+ [extracellular space] <-> Cytidine [cytosol] + H+ [cytosol]. Cytidine transport in via proton symport, encoded by SLC28A3.
- H+ [extracellular space] + Thymidine [extracellular space] <-> H+ [cytosol] + Thymidine [cytosol]. Thymidine transport in via proton symport, encoded by SLC28A3.
- Adenosine [extracellular space] + H+ [extracellular space] <-> Adenosine [cytosol] + H+ [cytosol]. Adenosine transport in via proton symport, encoded by SLC28A3 or SLC29A4.
- H+ [extracellular space] + Nitrite [extracellular space] <-> H+ [cytosol] + Nitrite [cytosol]. Nitrite transport in via proton symport, reversible, no gene assigned.
- Sodium [extracellular space] + Succinate [extracellular space] -> Sodium [cytosol] + Succinate [cytosol]. Na+/succinate symporter, encoded by SLC13A2.
- D-Alanine [extracellular space] + H+ [extracellular space] <-> D-Alanine [cytosol] + H+ [cytosol]. D-alanine transport via proton symport, encoded by SLC36A1.
- Folate [extracellular space] + H+ [extracellular space] -> Folate [cytosol] + H+ [cytosol]. Folate transport via proton simport, encoded by SLC46A1.
- Iron (Fe3+) [cytosol] -> Iron (Fe3+) [extracellular space]. Ferric iron uptake, plasma membrane, encoded by SLC40A1.
- Folate [extracellular space] -> Folate [cytosol]. Facilitated diffusion, encoded by FOLR1 or FOLR2 or FOLR3.
- 3 Sodium [extracellular space] + Phosphate [extracellular space] <-> 3 Sodium [cytosol] + Phosphate [cytosol]. Phosphate transport in/out via three Na+ symporter, encoded by SLC17A4 or SLC17A3 or SLC17A2 or SLC17A1 or SLC34A1 or SLC34A2.
- H+ [extracellular space] + Inosine [extracellular space] <-> H+ [cytosol] + Inosine [cytosol]. Inosine transport in via proton symport, encoded by SLC28A3.
- De-Fuc form of PA6 (w/o peptide linkage) [cytosol] <-> De-Fuc form of PA6 (w/o peptide linkage) [lysosome]. Transport of De-Fuc Form of Pa6, Lysosomal, no gene assigned.
- Potassium [cytosol] -> Potassium [extracellular space]. Potassium transport via uniport (facilitated diffusion), encoded by (KCNJ8 and ABCC8) or (KCNJ8 and ABCC9) or (KCNJ11 and ABCC8) or (KCNJ11 and ABCC9).
- ATP [cytosol] + H2O [cytosol] + Potassium [extracellular space] + Sodium [cytosol] -> ADP [cytosol] + H+ [cytosol] + Potassium [cytosol] + Sodium [extracellular space] + Phosphate [cytosol]. Na+/K+ Exchanging ATPase (EC 3.6.3.9), encoded by (ATP1B1 and ATP1A3) or (ATP1A2 and ATP1B4) or (ATP1B3 and ATP1A1) or (ATP1B1 and ATP1A4) or (ATP1B2 and ATP1A3) or (ATP1B2 and ATP1A1) or (ATP1B2 and ATP1A2) or (ATP1B1 and ATP1A1) or (ATP1B4 and ATP1A1) or (ATP1A4 and ATP1B4) or (ATP1B1 and ATP1A2).